ATP-driven transport in an organism or community that the file does not name
Subsystem of JX_bin_9_pep (JianfengLiu1/Biohydrogen_GEMs_iMeta), a genome-scale metabolic model of an organism or community that the file does not name. It holds 10 reactions and 2 genes.
The model file names no subsystems; reactions are grouped by the subsystem or pathway that their identifiers have in BiGG, VMH, KEGG or MetaCyc, so a group may be only a fragment of its pathway.

reaction | equation | compartment | EC | gene rule | PMID
ARGabc: L-arginine transport via ABC system | L-Arginine [extracellular space] + ATP [cytosol] + H2O [cytosol] => ADP [cytosol] + L-Arginine [cytosol] + H+ [cytosol] + Phosphate [cytosol] | several | 3.6.3.21 | JX_bin_9_GM000900 | -
ASNabc: L-asparagine transport via ABC system | L-Asparagine [extracellular space] + ATP [cytosol] + H2O [cytosol] => ADP [cytosol] + L-Asparagine [cytosol] + H+ [cytosol] + Phosphate [cytosol] | several | - | JX_bin_9_GM000900 | -
GLYabc: Glycine transport via ABC system | ATP [cytosol] + Glycine [extracellular space] + H2O [cytosol] => ADP [cytosol] + Glycine [cytosol] + H+ [cytosol] + Phosphate [cytosol] | several | - | JX_bin_9_GM000900 | -
LYSabc: L-lysine transport via ABC system | ATP [cytosol] + H2O [cytosol] + L-Lysine [extracellular space] => ADP [cytosol] + H+ [cytosol] + L-Lysine [cytosol] + Phosphate [cytosol] | several | 3.6.3.21 | JX_bin_9_GM000900 | -
NAabc | ATP [cytosol] + H2O [cytosol] + Sodium [extracellular space] => ADP [cytosol] + H+ [cytosol] + Sodium [cytosol] + Phosphate [cytosol] | several | - | JX_bin_9_GM000186 | -
PHEabc | ATP [cytosol] + H2O [cytosol] + L-Phenylalanine [extracellular space] => ADP [cytosol] + H+ [cytosol] + L-Phenylalanine [cytosol] + Phosphate [cytosol] | several | - | JX_bin_9_GM000900 | -
SERabc: L-serine transport via ABC system | ATP [cytosol] + H2O [cytosol] + L-Serine [extracellular space] => ADP [cytosol] + H+ [cytosol] + Phosphate [cytosol] + L-Serine [cytosol] | several | - | JX_bin_9_GM000900 | -
THRabc: L-threonine transport via ABC system | ATP [cytosol] + H2O [cytosol] + L-Threonine [extracellular space] => ADP [cytosol] + H+ [cytosol] + Phosphate [cytosol] + L-Threonine [cytosol] | several | - | JX_bin_9_GM000900 | -
TRPabc | ATP [cytosol] + H2O [cytosol] + L-Tryptophan [extracellular space] => ADP [cytosol] + H+ [cytosol] + Phosphate [cytosol] + L-Tryptophan [cytosol] | several | - | JX_bin_9_GM000900 | -
TYRabc | ATP [cytosol] + H2O [cytosol] + L-Tyrosine [extracellular space] => ADP [cytosol] + H+ [cytosol] + Phosphate [cytosol] + L-Tyrosine [cytosol] | several | - | JX_bin_9_GM000900 | -